Cardiolipin Biosynthesis CL(10:0/12:0/24:1(9Z)/26:1(11Z)) (SMP0003208, PW004006)

Organism: Saccharomyces cerevisiae
Category: Metabolite Pathway / Metabolic

Summary:
The biosynthesis of cardiolipin (CL) begins in the endoplasmic reticulum. Glycerone phosphate interacts with an NADPH resulting in the release of NADP and glycerol 3-phosphate. Glycerol 3-phosphate reacts with glycerol-3-phosphate O-acyltransferase resulting in the release of 1-acyl-sn-glycerol 3-phosphate (lysophosphatidic acid or LysoPA). The resulting compound reacts with an acyl-CoA via lysophosphatidate acyltransferase, resulting in the release of a phosphatidic acid (PA or 1,2-diacyl-sn-glycerol 3-phosphate). Phosphatidic acid is transported to the mitochondrial outer membrane. Once in, it gets transported into the mitochondrial inner membrane. The phosphatidic acid reacts with cytidine triphosphate through a phosphatidate cytidyltransferase resulting in the release of a CDP-diacylglycerol (CDP-DG). The resulting compound reacts with a glycerol 3-phosphate through a CDP-diacylglycerol-glycerol-3-phosphate 3-phosphatidyltransferase resulting in the release of cytidine monophosphate and phosphatidylglycerophosphate (PGP). PGP reacts with phosphatidylglycerophosphatase GEP4 resulting in the release of phosphatidylglycerol (PG). PG reacts with a CDP-DG through a cardiolipin synthase resulting in the release of CL and cytidine monophosphate. Cardiolipin remodelling begins with the removal of an acyl chain to form 1-monolysocardiolipin (1-MLCL) via the lipase Cld1p. This is followed by the enzyme Taz1p transferring an acyl chain from a phospholipid (e.g. phosphatidylcholine) to reform cardiolipin.

Reactions:
1. Hydrogen Ion + Glycerone phosphate + NADPH => NADP + Glycerol 3-phosphate
2. (2E)-Hexadecenoyl-CoA + Glycerol 3-phosphate => Coenzyme A + 1-palmitoylglycerol 3-phosphate; enzyme: Glycerol-3-phosphate O-acyltransferase (GPT2, SCT1)
3. Palmityl-CoA + 1-palmitoylglycerol 3-phosphate => Coenzyme A + PA(10:0/12:0); enzyme: oleoyl-CoA: lysophosphatidate acyltransferase (LOA1, ALE1, TGL4, SLC1, TGL5)
4. Transport: PA(10:0/12:0) [Endoplasmic Reticulum] => PA(10:0/12:0) [Mitochondrial Outer Membrane]; transporter: ERMES COMPLEX (MMM1, MDM12, MDM10, MDM34)
5. Transport: PA(10:0/12:0) [Mitochondrial Outer Membrane] => PA(10:0/12:0) [Inner Membrane]; transporter: Ups1/Mdm35p heterodimer (UPS1, MDM35)
6. PA(10:0/12:0) + Cytidine triphosphate + Hydrogen Ion => CDP-DG(10:0/12:0) + Pyrophosphate; enzyme: Phosphatidate cytidylyltransferase (CDS1, TAM41); EC 2.7.7.41
7. CDP-DG(10:0/12:0) + Glycerol 3-phosphate => Cytidine monophosphate + PGP(16:0/16:0) + Hydrogen Ion; enzyme: CDP-diacylglycerol--glycerol-3-phosphate 3-phosphatidyltransferase (PGS1); EC 2.7.8.5
8. Water + PGP(16:0/16:0) => PG(16:0/16:0) + Phosphate; enzyme: Phosphatidylglycerophosphatase GEP4, mitochondrial (GEP4); EC 3.1.3.27
9. CDP-DG(24:1(9Z)/26:1(11Z)) + PG(16:0/16:0) => Cytidine monophosphate + Hydrogen Ion + CL(10:0/12:0/24:1(9Z)/26:1(11Z)); enzyme: Cardiolipin synthase (CMP-forming) (CRD1); EC 2.7.8.41
10. CL(10:0/12:0/24:1(9Z)/26:1(11Z)) => CL(10:0/12:0/24:1(9Z)/26:1(11Z)) (the change is not specified)
11. CL(10:0/12:0/24:1(9Z)/26:1(11Z)) => 1-MLCL(0:0/16:0/16:0/16:0); enzyme: lipase Cldp1 (CENPK1137D_3078)
12. 1-MLCL(0:0/16:0/16:0/16:0) => 2-MLCL(16:0/16:0/16:0/0:0)
13. 2-MLCL(16:0/16:0/16:0/0:0) => 2-MLCL(16:0/16:0/16:0/0:0) (the change is not specified)
14. 2-MLCL(16:0/16:0/16:0/0:0) => CL(10:0/12:0/24:1(9Z)/26:1(11Z)); enzyme: transacylase Taz1p (CENPK1137D_1833)

Proteins:
Glycerol-3-phosphate O-acyltransferase 2 (GPT2, P36148); Glycerol-3-phosphate O-acyltransferase 1 (SCT1, P32784); acyl-CoA:lyso-phospholipid acyltransferase (ALE1, Q08548); Probable 1-acyl-sn-glycerol-3-phosphate acyltransferase (SLC1, P33333); Lipase 4 (TGL4, P36165); Lysophosphatidic acid:oleoyl-CoA acyltransferase 1 (LOA1, Q06508); Lipase 5 (TGL5, Q12043); CDP-diacylglycerol--glycerol-3-phosphate 3-phosphatidyltransferase (PGS1, P25578); Phosphatidate cytidylyltransferase, mitochondrial (TAM41, P53230); Phosphatidylglycerophosphatase GEP4, mitochondrial (GEP4, P38812); Protein UPS1, mitochondrial (UPS1, Q05776); Mitochondrial distribution and morphology protein 34 (MDM34, P53083); Phosphatidate cytidylyltransferase (CDS1, P38221); Mitochondrial distribution and morphology protein 35 (MDM35, O60200); Maintenance of mitochondrial morphology protein 1 (MMM1, P41800); Mitochondrial distribution and morphology protein 10 (MDM10, P18409); Mitochondrial distribution and morphology protein 12 (MDM12, Q92328); Cardiolipin synthase (CMP-forming) (CRD1, Q07560); lipase Cldp1 (CENPK1137D_3078, N1P9W4); transacylase Taz1p (CENPK1137D_1833, N1NWI7)

Metabolites:
(2E)-Hexadecenoyl-CoA; 1-MLCL(0:0/16:0/16:0/16:0); 1-palmitoylglycerol 3-phosphate; 2-MLCL(16:0/16:0/16:0/0:0); CDP-DG(10:0/12:0); CDP-DG(24:1(9Z)/26:1(11Z)); CL(10:0/12:0/24:1(9Z)/26:1(11Z)); Coenzyme A; Cytidine monophosphate; Cytidine triphosphate; Glycerol 3-phosphate; Glycerone phosphate; Hydrogen Ion; NADP; NADPH; PA(10:0/12:0); PG(16:0/16:0); PGP(16:0/16:0); Palmityl-CoA; Phosphate; Pyrophosphate; Water

References:
PMID 8196651, PMID 7961476, PMID 15210723, PMID 7476212, PMID 8789261, PMID 9169874, PMID 11544256, PMID 8196765, PMID 24374639, PMID 7608137, PMID 1332308, PMID 8972579, PMID 8203164